One subsystem of 65058.66 (emmamglass/Bacterial_Pathogens_GENRE_Database), a genome-scale metabolic model of Corynebacterium ulcerans: 17 reactions and 9 genes.
The model file names no subsystems; reactions are grouped by the subsystem or pathway that their identifiers have in BiGG, VMH, KEGG or MetaCyc, so a group may be only a fragment of its pathway.
The model names genes by KEGG entries, such as cuc:CULC809_00939. These are probably homologs, not this organism's own genes.

1. (R)-2,3-Dihydroxy-3-methylbutanoate:NADP+ oxidoreductase, EC 1.1.1.86
   NADP + 2,3-Dihydroxy-isovalerate <-> NADPH + H+ + 2-Oxo-3-hydroxyisovalerate  (cytosol)
   Genes: cuc:CULC809_00939

2. (S)-2-Acetolactate methylmutase, EC 1.1.1.86, 5.4.99.3
   (2S)-2-hydroxy-2-methyl-3-oxobutanoate <-> 2-Oxo-3-hydroxyisovalerate  (cytosol)
   Genes: cuc:CULC809_00939

3. (R)-2,3-Dihydroxy-3-methylpentanoate:NADP+ oxidoreductase, EC 1.1.1.86
   2,3-Dihydroxy-3-methylvalerate + NADP <-> NADPH + H+ + (R)-3-Hydroxy-3-methyl-2-oxopentanoate  (cytosol)
   Genes: cuc:CULC809_00939

4. (S)-2-Aceto-2-hydroxybutanoate:NADP+ oxidoreductase (isomerizing), EC 1.1.1.86, 5.4.99.3
   2-Aceto-2-hydroxybutanoate <-> (R)-3-Hydroxy-3-methyl-2-oxopentanoate  (cytosol)
   Genes: cuc:CULC809_00939

5. (S)-2-acetolactate pyruvate-lyase (carboxylating), EC 2.2.1.6, 4.1.3.18
   2 Pyruvate + H+ -> CO2 + (2S)-2-hydroxy-2-methyl-3-oxobutanoate  (cytosol)
   Genes: cul:CULC22_00953 or cul:CULC22_00952

6. (R)-2,3-Dihydroxy-3-methylbutanoate:NADP+ oxidoreductase (isomerizing), EC 1.1.1.86
   (2S)-2-hydroxy-2-methyl-3-oxobutanoate + NADPH + H+ <-> (2R)-2,3-dihydroxy-3-methylbutanoate + NADP  (cytosol)
   Genes: cuc:CULC809_00939

7. (R)-2,3-Dihydroxy-3-methylbutanoate hydro-lyase, EC 4.2.1.9
   (2R)-2,3-dihydroxy-3-methylbutanoate -> H2O + 3-Methyl-2-oxobutanoate  (cytosol)
   Genes: cun:Cul210932_0978

8. 2-Isopropylmalate Synthase, EC 2.3.3.13, 4.1.3.12
   H2O + Acetyl-CoA + 3-Methyl-2-oxobutanoate -> CoA + H+ + 2-Isopropylmalate  (cytosol)
   Genes: cun:Cul210932_0223

9. Isopropylmalate Isomerase, EC 4.2.1.33
   2-Isopropylmalate <-> H2O + 2-Isopropylmaleate  (cytosol)
   Genes: cun:Cul210932_1014 or cue:CULC0102_1085

10. Isopropylmalate Isomerase, EC 4.2.1.33
   3-Isopropylmalate <-> 2-Isopropylmaleate + H2O  (cytosol)
   Genes: cun:Cul210932_1014 or cue:CULC0102_1085

11. Valine--Pyruvate Aminotransferase, EC 2.6.1.66
   Pyruvate + L-Valine <-> L-Alanine + 3-Methyl-2-oxobutanoate  (cytosol)
   Genes: cun:Cul210932_2136

12. Dihydroxy-Acid Dehydratase, EC 4.2.1.9
   2,3-Dihydroxy-3-methylvalerate -> H2O + 3MOP  (cytosol)
   Genes: cun:Cul210932_0978

13. (R)-2-Methylmalate Hydro-Lyase, EC 4.2.1.35
   D-Citramalate <-> H2O + Citraconate  (cytosol)
   Genes: cun:Cul210932_1014 or cue:CULC0102_1085

14. 2-methylmaleate hydratase
   Citraconate + H2O <-> D-erythro-3-Methylmalate  (cytosol)
   Genes: cun:Cul210932_1014 or cue:CULC0102_1085

15. (2R,3S)-3-methylmalate:NAD+ oxidoreductase, EC 1.1.1.85
   NAD + D-erythro-3-Methylmalate -> NADH + CO2 + 2-Oxobutyrate  (cytosol)
   Genes: cun:Cul210932_0989

16. Acetolactate Synthase, EC 2.2.1.6
   Pyruvate + H+ + 2-Oxobutyrate <-> CO2 + 2-Aceto-2-hydroxybutanoate  (cytosol)
   Genes: cul:CULC22_00953 or cul:CULC22_00952

17. (2R,3S)-3-isopropylmalate:NAD+ oxidoreductase, EC 1.1.1.85
   NAD + 3-Isopropylmalate <-> 2-isopropyl-3-oxosuccinate + NADH + H+  (cytosol)
   Genes: cun:Cul210932_0989

Subsystem: Valine, leucine and isoleucine biosynthesis